# Cobalamin transport and metabolism - Geobacillus sp. GHH01
KEGG pathway ggh04980
Organism: Geobacillus sp. GHH01 (Prokaryotes > Bacteria > Bacilli > Geobacillus)
Projected from a reference pathway through KEGG orthologs, so not all of it need apply to this organism.
Class: Organismal Systems > Digestive system

## Interactions and regulation (reference wiring, genes placed by orthology)
  yvqK activates Cob(II)alamin by binding.
  Cobamide coenzyme activates mutB1/mutA.
  Cobamide coenzyme binds GHH_c24420 [MMAA].
  GHH_c24420 [MMAA] binds mutB1/mutA.

## Genes
  yvqK (GHH_c23450): cob(I)yrinic acid a,c-diamide adenosyltransferase [K00798; EC 2.5.1.17]
  GHH_c24420: transport system ATPase [K07588; EC 3.6.5.-]
  mutB1 (GHH_c24430): methylmalonyl-CoA mutase large subunit [K01847; EC 5.4.99.2]
  mutA (GHH_c24440): methylmalonyl-CoA mutase small subunit [K01847; EC 5.4.99.2]
  metH (GHH_c06650): methionine synthase [K00548; EC 2.1.1.13]
